Organism: Homo sapiens
Category: Metabolic

Description
A triglyceride (TG, triacylglycerol, TAG, or triacylglyceride) is an ester derived from glycerol and three fatty acids. Triglycerides are the main constituents of body fat in humans and other animals, as well as vegetable fat. They are also present in the blood to enable the bidirectional transference of adipose fat and blood glucose from the liver, and are a major component of human skin oils. (Wikipedia) De novo biosynthesis of triglycerides is also known as the phosphatidic acid pathway, and it is mainly associated with the liver and adipose tissue. All membrane-localized enzymes are coloured dark green in the image. First, dihydroxyacetone phosphate (or glycerone phosphate) from glycolysis is used by the cytosolic enzyme glycerol-3-phosphate dehydrogenase [NAD(+)] to synthesize sn-glycerol 3-phosphate. Second, the mitochondrial outer membrane enzyme glycerol-3-phosphate acyltransferase esterifies an acyl-group to the sn-1 position of sn-glycerol 3-phosphate to form 1-acyl-sn-glycerol 3-phosphate (lysophosphatidic acid or LPA). The next three steps are localized to the endoplasmic reticulum membrane. The enzyme 1-acyl-sn-glycerol-3-phosphate acyltransferase converts LPA into phosphatidic acid (1,2-diacyl-sn-glycerol 3-phosphate) by esterifying an acyl-group to the sn-2 position of the glycerol backbone. Next, magnesium-dependent phosphatidate phosphatase catalyzes the conversion of phosphatidic acid into diacylglycerol. Last, the enzyme diacylglycerol O-acyltransferase synthesizes triacylglycerol from diacylglycerol and a fatty acyl-CoA.

Proteins
Glycerol-3-phosphate acyltransferase 1, mitochondrial (GPAM, Q9HCL2); Glycerol-3-phosphate dehydrogenase [NAD(+)], cytoplasmic (GPD1, P21695); 1-acyl-sn-glycerol-3-phosphate acyltransferase alpha (AGPAT1, Q99943); Diacylglycerol O-acyltransferase 1 (DGAT1, O75907); Phosphatidate phosphatase LPIN1 (LPIN1, Q14693)

Metabolites
Anteisotridecanoyl-CoA; Coenzyme A; DG(22:0/a-13:0/0:0); Dihydroxyacetone phosphate; Docosanoyl-CoA; Glycerol 3-phosphate; Hydrogen Ion; Isopentadecanoyl-CoA; LPA(22:0/0:0); NAD; NADH; PA(22:0/a-13:0); Phosphate; TG(22:0/a-13:0/i-15:0); Water

Steps
1. NADH + Dihydroxyacetone phosphate + Hydrogen Ion => NAD + Glycerol 3-phosphate; catalysed by Glycerol-3-phosphate dehydrogenase [NAD(+)], cytoplasmic (GPD1)
2. Docosanoyl-CoA + Glycerol 3-phosphate => Coenzyme A + LPA(22:0/0:0); catalysed by Glycerol-3-phosphate acyltransferase 1, mitochondrial (GPAM)
3. Anteisotridecanoyl-CoA + LPA(22:0/0:0) => Coenzyme A + PA(22:0/a-13:0); catalysed by 1-acyl-sn-glycerol-3-phosphate acyltransferase alpha (AGPAT1)
4. PA(22:0/a-13:0) + Water => Phosphate + DG(22:0/a-13:0/0:0); catalysed by Phosphatidate phosphatase LPIN1 (LPIN1)
5. Isopentadecanoyl-CoA + DG(22:0/a-13:0/0:0) => Coenzyme A + TG(22:0/a-13:0/i-15:0); catalysed by Diacylglycerol O-acyltransferase 1 (DGAT1)

Linked pathways
Glycolysis via Dihydroxyacetone phosphate

References
PMID 18238778, PMID 21873652, PMID 16214399, PMID 8944226, PMID 24549054, PMID 7772607, PMID 14702039, PMID 17974005

Pathway: De Novo Triacylglycerol Biosynthesis TG(22:0/a-13:0/i-15:0) (SMP0036354, PW037256)